AGORA2 Enterococcus faecium E1630: Glycine, serine, alanine, and threonine metabolism
Organism: Enterococcus faecium E1630
8 reactions and 8 genes.

1. aspartate-semialdehyde dehydrogenase, EC 1.2.1.11
   L-Aspartate 4-semialdehyde + NADP+ + phosphate ⇌ 4-Phospho-L-aspartate + H+ + NADPH  (cytosol)
   Genes: 1138909.3.769_2.peg
   MetaNetX MNXR832

2. aspartate kinase, EC 2.7.2.4
   L-aspartate + ATP ⇌ 4-Phospho-L-aspartate + ADP  (cytosol)
   Genes: 1138909.3.768.peg
   MetaNetX MNXR861

3. glycine cleavage complex, EC 2.1.2.10
   S-Aminomethyldihydrolipoylprotein + 5,6,7,8-Tetrahydrofolate → Dihydrolipolprotein + 5,10-Methylenetetrahydrofolate + Ammonium  (cytosol)
   Genes: unknown gene and OIU_RS09760
   MetaNetX MNXR82977

4. glycine-cleavage complex, EC 1.8.1.4
   Dihydrolipolprotein + NAD+ → H+ + Lipoylprotein + NADH  (cytosol)
   Genes: (unknown gene and OIU_RS09760) or (unknown gene and OIU_RS09760 and unknown gene)
   MetaNetX MNXR2572

5. Glycine Hydroxymethyltransferase, Reversible, EC 2.1.2.1
   L-serine + 5,6,7,8-Tetrahydrofolate ⇌ Glycine + H2O + 5,10-Methylenetetrahydrofolate  (cytosol)
   Genes: 1138909.3.2243.peg
   Rhea 15484; KEGG R00945; MetaNetX MNXR100142

6. glycine C-acetyltransferase, EC 2.3.1.29
   Acetyl-CoA + Glycine ⇌ L-2-amino-3-oxobutanoic acid + CoA  (cytosol)
   Genes: 1138909.3.1015_4.peg
   MetaNetX MNXR69171

7. 3-Phospho-D-glycerateNAD+ 2-oxidoreductase, EC 1.1.1.95
   3-Phospho-D-glycerate + NAD+ ⇌ 3-phosphonatooxypyruvate(3-) + H+ + NADH  (cytosol)
   Genes: 1138909.3.1959.peg or 1138909.3.2205.peg
   MetaNetX MNXR4184

8. L-threonine dehydrogenase, EC 1.1.1.103
   NAD+ + L-threonine → L-2-amino-3-oxobutanoic acid + H+ + NADH  (cytosol)
   Genes: 1138909.3.1014.peg
   MetaNetX MNXR69968

Genes: 1138909.3.769_2.peg, 1138909.3.768.peg, OIU_RS09760, 1138909.3.2243.peg, 1138909.3.1015_4.peg, 1138909.3.1959.peg, 1138909.3.2205.peg, 1138909.3.1014.peg